Path2Models BMID000000141941: Valine, leucine and isoleucine degradation
Organism: Vibrio anguillarum (strain ATCC 68554 / 775)
17 reactions and 15 genes.
The model assigns no subsystems; reactions are grouped by the KEGG pathway of their KEGG reaction, so a group may be only a fragment of its pathway. Arrows are two-way because the pipeline did not curate directions.

1. 3-Hydroxyisopentyl-CoA hydro-lyase, EC 4.2.1.17
   H2O + 3-methylbut-2-enoyl-CoA ⇌ 3-hydroxyisovaleryl-CoA  (intracellular)
   Genes: VAA_00818 or VAA_02360

2. acetyl-CoA:propanoyl-CoA 2-C-acetyltransferase, EC 2.3.1.16, 2.3.1.9
   CoA + 2-methylacetoacetyl-CoA(4-) ⇌ acetyl-CoA(4-) + propionyl-CoA(4-)  (intracellular)
   Genes: VAA_00819 or VAA_02362

3. (S)-Methylmalonate semialdehyde:NAD+ oxidoreductase (CoA-propanoylating), EC 1.2.1.27
   CoA + NAD(+) + (S)-methylmalonate semialdehyde ⇌ NADH(2-) + CO(2) + propionyl-CoA(4-)  (intracellular)
   Genes: VAA_1482

4. R07603, EC 1.2.4.4
   2 H(+) + (S)-3-methyl-2-oxovalerate + Thiamine diphosphate ⇌ CO(2) + 2-Methyl-1-hydroxybutyl-TPP  (intracellular)
   Genes: VAA_00742 or VAA_02624

5. R07604, EC 1.2.4.4
   H(+) + [Dihydrolipoyllysine-residue (2-methylpropanoyl)transferase] S-(2-methylbutanoyl)dihydrolipoyllysine + Thiamine diphosphate ⇌ 2-Methyl-1-hydroxybutyl-TPP + Enzyme N6-(lipoyl)lysine  (intracellular)
   Genes: VAA_00742 or VAA_02624

6. enzyme N6-(dihydrolipoyl)lysine:NAD+ oxidoreductase, EC 1.8.1.4
   H(+) + NADH(2-) + Enzyme N6-(lipoyl)lysine ⇌ dihydrolipoylprotein + NAD(+)  (intracellular)
   Genes: VAA_00742 or VAA_02624 or VAA_03409 or VAA_03410 or VAA_00740 or VAA_00741

7. (S)-2-methylbutanoyl-CoA:enzyme N6-(dihydrolipoyl)lysine S-(2-methylbutanoyl)transferase, EC 2.3.1.168
   dihydrolipoylprotein + 2-methylbutanoyl-CoA ⇌ CoA + [Dihydrolipoyllysine-residue (2-methylpropanoyl)transferase] S-(2-methylbutanoyl)dihydrolipoyllysine  (intracellular)
   Genes: VAA_00742 or VAA_02624

8. 3-Hydroxy-2-methylpropanoate:NAD+ oxidoreductase, EC 1.1.1.31, 1.1.1.35
   3-hydroxy-2-isobutyrate + NAD(+) ⇌ H(+) + NADH(2-) + (S)-methylmalonate semialdehyde  (intracellular)
   Genes: VAA_00818 or VAA_02360 or VAA_00239

9. (2S,3S)-3-hydroxy-2-methylbutanoyl-CoA:NAD+ oxidoreductase, EC 1.1.1.178, 1.1.1.35
   H(+) + NADH(2-) + 2-methylacetoacetyl-CoA(4-) ⇌ (2S,3S)-3-hydroxy-2-methylbutanoyl-CoA(4-) + NAD(+)  (intracellular)
   Genes: VAA_00818 or VAA_02360

10. (2S,3S)-3-Hydroxy-2-methylbutanoyl-CoA hydro-liase, EC 4.2.1.17
   H2O + 2-methylbut-2-enoyl-CoA ⇌ (2S,3S)-3-hydroxy-2-methylbutanoyl-CoA(4-)  (intracellular)
   Genes: VAA_00818 or VAA_02360

11. L-leucine:NAD+ oxidoreductase (deaminating), EC 1.4.1.9
   H(+) + NADH(2-) + NH4(+) + 4-methyl-2-oxopentanoate ⇌ L-leucine zwitterion + H2O + NAD(+)  (intracellular)
   Genes: VAA_00867

12. L-Leucine:2-oxoglutarate aminotransferase, EC 2.6.1.42, 2.6.1.6, 2.6.1.67
   4-methyl-2-oxopentanoate + L-glutamate ⇌ L-leucine zwitterion + 2-oxoglutarate  (intracellular)
   Genes: VAA_00867

13. L-Valine:2-oxoglutarate aminotransferase, EC 2.6.1.42, 2.6.1.6
   3-methyl-2-oxobutanoate + L-glutamate ⇌ L-valine zwitterion + 2-oxoglutarate  (intracellular)
   Genes: VAA_00867 or VAA_00853 or VAA_03319

14. L-Isoleucine:2-oxoglutarate aminotransferase, EC 2.6.1.42, 2.6.1.67
   2-oxoglutarate + L-isoleucine zwitterion ⇌ (S)-3-methyl-2-oxovalerate + L-glutamate  (intracellular)
   Genes: VAA_00867

15. L-Isoleucine:oxygen oxidoreductase (deaminating), EC 1.4.3.2
   H2O + L-isoleucine zwitterion + dioxygen ⇌ NH4(+) + hydrogen peroxide + (S)-3-methyl-2-oxovalerate  (intracellular)
   Genes: VAA_00867

16. L-Valine:NAD+ oxidoreductase(deaminating), EC 1.4.1.23, 1.4.1.9
   H(+) + NADH(2-) + NH4(+) + 3-methyl-2-oxobutanoate ⇌ L-valine zwitterion + H2O + NAD(+)  (intracellular)
   Genes: VAA_00853 or VAA_00867 or VAA_03319

17. (S)-3-Hydroxyisobutyryl-CoA hydro-lyase, EC 4.2.1.17
   H2O + methacrylyl-CoA ⇌ (S)-3-hydroxyisobutyryl-CoA  (intracellular)
   Genes: VAA_00818 or VAA_02360

Genes: VAA_00742, VAA_02624, VAA_03409, VAA_03410, VAA_00740, VAA_00741, VAA_00818, VAA_02360, VAA_00867, VAA_00853, VAA_03319, VAA_00819, VAA_02362, VAA_00239, VAA_1482